One subsystem of AGORA2 Staphylococcus aureus subsp aureus USA300 TCH1516, a genome-scale metabolic model of Staphylococcus aureus subsp aureus USA300 TCH1516, version 2.01: 11 reactions and 3 genes.

- ATP + Cobinamide + H+ ⇌ Adenosyl cobinamide + triphosphate(5-) in the cytosol. Cobinamide adenyltransferase (EC 2.5.1.17), no gene assigned.
- Adenosyl cobinamide + ATP → Adenosyl cobinamide phosphate + ADP + H+ in the cytosol. Adenosyl cobinamide kinase (EC 2.7.1.156), no gene assigned.
- Adenosyl cobinamide phosphate + GTP + H+ → Adenosine-GDP-cobinamide + Diphosphate in the cytosol. Adenosyl cobinamide phosphate guanyltransferase (EC 2.7.1.156), no gene assigned.
- Adenosine-GDP-cobinamide + N1-(alpha-D-ribosyl)-5,6-dimethylbenzimidazole → Adenosylcobalamin + GMP + H+ in the cytosol. Adenosylcobalamin 5-phosphate synthase (EC 3.1.3.73), no gene assigned.
- ATP + Cob(I)alamin + H+ ⇌ Adenosylcobalamin + triphosphate(5-) in the cytosol. cob(I)alamin adenosyltransferase (EC 2.5.1.17), no gene assigned.
- 2 S-Adenosyl-L-methionine + Coproporphyrinogen III → 2 CO2 + 2 5-Deoxyadenosine + 2 L-methionine + Protoporphyrinogen IX in the cytosol. Oxygen Independent coproporphyrinogen-III oxidase (EC 1.3.99.22), no gene assigned.
- N1-(5-Phospho-alpha-D-ribosyl)-5,6-dimethylbenzimidazole + H2O → phosphate + N1-(alpha-D-ribosyl)-5,6-dimethylbenzimidazole in the cytosol. alpha-ribazole 5-phosphate phosphatase (EC 3.1.3.-), no gene assigned.
- S-Adenosyl-L-methionine + Uroporphyrinogen III ⇌ S-Adenosyl-L-homocysteine + H+ + Precorrin 1 in the cytosol. S adenosyl L methionine uroporphyrinogen III C methyltransferase, encoded by USA300HOU_RS12965.
- S-Adenosyl-L-methionine + Precorrin 1 ⇌ S-Adenosyl-L-homocysteine + dihydrosirohydrochlorin in the cytosol. S adenosyl L methionine precorrin 1 C methyltransferase, encoded by USA300HOU_RS12965.
- dihydrosirohydrochlorin + NAD+ → H+ + NADH + sirohydrochlorin in the cytosol. sirohydrochlorin dehydrogenase (NAD) (EC 1.3.1.76, 2.1.1.107), encoded by 451516.9.2490_2.peg or 451516.9.2725_1.peg.
- Fe2+ + sirohydrochlorin → 3 H+ + Siroheme in the cytosol. sirohydrochlorin ferrochelatase (EC 2.1.1.107, 1.3.1.76, 4.99.1.4), no gene assigned.

Genes: USA300HOU_RS12965, 451516.9.2490_2.peg, 451516.9.2725_1.peg

Subsystem: Vitamin B12 metabolism